A KEGG organism pathway
Organism: Mycobacterium tuberculosis H37Ra (Prokaryotes > Bacteria > Actinomycetota > Mycobacterium)
Genes are placed on KEGG's reference pathway by orthology. The organism may not use every step.

## Reactions
2-Hydroxy-2,4-pentadienoate => 4-Hydroxy-2-oxopentanoate. 2-Hydroxy-2,4-pentadienoate + H2O <=> 4-Hydroxy-2-oxopentanoate (R02601, EC 4.2.1.80). Catalysed by 2-keto-4-pentenoate hydratase: mhpD (MRA_3575).
4-Hydroxy-2-oxopentanoate => Pyruvate + Acetaldehyde. Acetaldehyde + Pyruvate <=> 4-Hydroxy-2-oxopentanoate (R00750, EC 4.1.3.39). Catalysed by 4-hydroxy 2-oxovalerate aldolase: mhpE (MRA_3509), bphI (MRA_3573).
Acetaldehyde <=> Acetyl-CoA. Acetaldehyde + CoA + NAD+ <=> Acetyl-CoA + NADH + H+ (R00228, EC 1.2.1.10). Catalysed by acetaldehyde dehydrogenase: mhpF (MRA_3574).

This pathway is Xylene degradation - Mycobacterium tuberculosis H37Ra.
KEGG pathway mra00622
Class: Metabolism > Xenobiotics biodegradation and metabolism
